# Glyoxylate and dicarboxylate metabolism - Pseudomonas aeruginosa NCGM2.S1
KEGG pathway pnc00630
Organism: Pseudomonas aeruginosa NCGM2.S1 (Prokaryotes > Bacteria > other Gammaproteobacteria > Pseudomonas)
The steps and any description are KEGG's general ones. This genome's genes are matched to them by orthology.
Class: Metabolism > Carbohydrate metabolism

## Glyoxylate cycle (module M00012, partly present)
1) Acetyl-CoA + Oxaloacetate <=> Citrate. Citrate + CoA <=> Acetyl-CoA + H2O + Oxaloacetate (R00351, EC 2.3.3.1, 2.3.3.5). Catalysed by citrate synthase: gltA (NCGM2_2471); 2-methylcitrate synthase: prpC (NCGM2_1524).
2) Citrate <=> cis-Aconitate. Citrate <=> cis-Aconitate + H2O (R01325, EC 4.2.1.3). Catalysed by aconitate hydratase 2 / 2-methylisocitrate dehydratase: acnB (NCGM2_2690); aconitate hydratase A / 2-methylisocitrate dehydratase: acnA (NCGM2_2451).
3) cis-Aconitate <=> Isocitrate. Isocitrate <=> cis-Aconitate + H2O (R01900, EC 4.2.1.3). Catalysed by aconitate hydratase 2 / 2-methylisocitrate dehydratase: acnB; aconitate hydratase A / 2-methylisocitrate dehydratase: acnA.
4) Isocitrate => Glyoxylate. Isocitrate <=> Succinate + Glyoxylate (R00479, EC 4.1.3.1). Catalysed by isocitrate/methylisocitrate lyase: aceA (NCGM2_3650).
5) Acetyl-CoA + Glyoxylate <=> (S)-Malate. (S)-Malate + CoA <=> Acetyl-CoA + H2O + Glyoxylate (R00472, EC 2.3.3.9). Catalysed by malate synthase: glcB (NCGM2_5714).
6) (S)-Malate <=> Oxaloacetate. Reaction R00342. No gene is listed for this step.

## Further reactions
  Acetyl-CoA => Acetoacetyl-CoA. 2 Acetyl-CoA <=> CoA + Acetoacetyl-CoA (R00238, EC 2.3.1.9). Catalysed by acetyl-CoA C-acetyltransferase: yfcY (NCGM2_0747), NCGM2_2636, atoB (NCGM2_2975), NCGM2_3561, NCGM2_5119.
  (R)-3-Hydroxybutanoyl-CoA => Crotonoyl-CoA. (R)-3-Hydroxybutanoyl-CoA <=> Crotonoyl-CoA + H2O (R03027, EC 4.2.1.55). Catalysed by 3-hydroxybutyryl-CoA dehydratase: phaJ1 (NCGM2_4430).
  2-Phosphoglycolate => Glycolate. 2-Phosphoglycolate + H2O <=> Glycolate + Orthophosphate (R01334, EC 3.1.3.18). Catalysed by phosphoglycolate phosphatase: NCGM2_0069, NCGM2_4087, gph (NCGM2_5578).
  Glycolate + Oxygen <=> Glyoxylate + Hydrogen peroxide (R00475, EC 1.1.3.15). Catalysed by glycolate dehydrogenase FAD-linked subunit: glcD (NCGM2_6122); glycolate dehydrogenase FAD-binding subunit: glcE (NCGM2_6121); glycolate dehydrogenase iron-sulfur subunit: glcF (NCGM2_6120).
  Hydrogen peroxide => Oxygen. 2 Hydrogen peroxide <=> Oxygen + 2 H2O (R00009, EC 1.11.1.6). Catalysed by catalase: katB (NCGM2_0978), katA (NCGM2_1827), katE (NCGM2_3129), katA (NCGM2_5481).
  Glyoxylate + L-Glutamate => 2-Oxoglutarate + Glycine. Glycine + 2-Oxoglutarate <=> Glyoxylate + L-Glutamate (R00372, EC 2.6.1.-). Catalysed by 2-aminoadipate transaminase: NCGM2_2547.
  Glyoxylate => Glycine. L-Alanine + Glyoxylate <=> Pyruvate + Glycine (R00369, EC 2.6.1.-). Catalysed by 2-aminoadipate transaminase: NCGM2_2547.
  Glycine => L-Serine. 5,10-Methylenetetrahydrofolate + Glycine + H2O <=> Tetrahydrofolate + L-Serine (R00945, EC 2.1.2.1). Catalysed by glycine hydroxymethyltransferase: glyA (NCGM2_0990), glyA2 (NCGM2_3450), glyA2 (NCGM2_6188).
  Hydroxypyruvate => D-Glycerate. D-Glycerate + NAD+ <=> Hydroxypyruvate + NADH + H+ (R01388, EC 1.1.1.29, 1.1.1.81). Catalysed by glycerate dehydrogenase: hprA (NCGM2_0963); glyoxylate/hydroxypyruvate/2-ketogluconate reductase: NCGM2_5086.
  Hydroxypyruvate => D-Glycerate. D-Glycerate + NADP+ <=> Hydroxypyruvate + NADPH + H+ (R01392, EC 1.1.1.79, 1.1.1.81). Catalysed by glyoxylate/hydroxypyruvate/2-ketogluconate reductase: NCGM2_5086.
  Glycine => Ammonia. Glycine + Tetrahydrofolate + NAD+ <=> 5,10-Methylenetetrahydrofolate + Ammonia + CO2 + NADH + H+ (R01221, EC 1.4.1.27). Catalysed by glycine cleavage system P protein (glycine dehydrogenase): gcvP2 (NCGM2_3451), gcvP1 (NCGM2_5973); dihydrolipoyl dehydrogenase: lpd3 (NCGM2_0700), lpdG (NCGM2_2478), lpdV (NCGM2_3259); glycine cleavage system T protein (aminomethyltransferase): gcvT2 (NCGM2_3448), gcvT (NCGM2_5975); glycine cleavage system H protein: NCGM2_0736, gcvH2 (NCGM2_3452), NCGM2_4343, gcvH1 (NCGM2_5974).
  Glyoxylate => 2-Hydroxy-3-oxopropanoate. 2 Glyoxylate <=> 2-Hydroxy-3-oxopropanoate + CO2 (R00013, EC 4.1.1.47). Catalysed by tartronate-semialdehyde synthase: gcl (NCGM2_2387).
  Formate <=> CO2. Formate + NAD+ <=> H+ + CO2 + NADH (R00519, EC 1.17.1.9). Catalysed by formate dehydrogenase major subunit: fdnG (NCGM2_0719); formate dehydrogenase iron-sulfur subunit: fdnH (NCGM2_0720); formate dehydrogenase subunit gamma: fdnI (NCGM2_0721).
  Glycolate <=> Glyoxylate. Glycolate + NADP+ <=> Glyoxylate + NADPH + H+ (R00465, EC 1.1.1.79). Catalysed by glyoxylate/hydroxypyruvate/2-ketogluconate reductase: NCGM2_5086.
  Glycolate => Glyoxylate. Glycolate + Acceptor <=> Glyoxylate + Reduced acceptor (R00476, EC 1.1.99.14). Catalysed by glycolate dehydrogenase FAD-linked subunit: glcD; glycolate dehydrogenase FAD-binding subunit: glcE; glycolate dehydrogenase iron-sulfur subunit: glcF.
  Glycolate <=> Glyoxylate. Glycolate + NAD+ <=> Glyoxylate + NADH + H+ (R00717, EC 1.1.1.29). Catalysed by glycerate dehydrogenase: hprA.
  L-Glutamate => L-Glutamine. ATP + L-Glutamate + Ammonia <=> ADP + Orthophosphate + L-Glutamine (R00253, EC 6.3.1.2). Catalysed by glutamine synthetase: spuB (NCGM2_0312), NCGM2_0314, glnA (NCGM2_0390), NCGM2_2455, NCGM2_3014, NCGM2_4487, NCGM2_6287, NCGM2_6302.
  Hydroxypyruvate <=> 2-Hydroxy-3-oxopropanoate (R01394, EC 5.3.1.22). Catalysed by hydroxypyruvate isomerase: hyi (NCGM2_2386).
  D-Glycerate <=> 2-Hydroxy-3-oxopropanoate. D-Glycerate + NAD+ <=> 2-Hydroxy-3-oxopropanoate + NADH + H+ (R01745, EC 1.1.1.60). Catalysed by 2-hydroxy-3-oxopropionate reductase: glxR (NCGM2_2385).
  D-Glycerate <=> 2-Hydroxy-3-oxopropanoate. D-Glycerate + NADP+ <=> 2-Hydroxy-3-oxopropanoate + NADPH + H+ (R01747, EC 1.1.1.60). Catalysed by 2-hydroxy-3-oxopropionate reductase: glxR.
  D-Glycerate => 2-Phospho-D-glycerate. D-Glycerate + ATP <=> 2-Phospho-D-glycerate + ADP (R08572, EC 2.7.1.165). Catalysed by glycerate 2-kinase: NCGM2_1913; glycerate 2-kinase: ttuD (NCGM2_2384).
  Acetate => Acetyl-CoA. ATP + Acetate + CoA <=> AMP + Diphosphate + Acetyl-CoA (R00235, EC 6.2.1.1). Catalysed by acetyl-CoA synthetase: acsB (NCGM2_0806), acsA (NCGM2_1665), NCGM2_3563.
  4-Hydroxy-2-oxoglutarate <=> Pyruvate + Glyoxylate (R00470, EC 4.1.3.42). Catalysed by 2-dehydro-3-deoxyphosphogluconate aldolase / (4S)-4-hydroxy-2-oxoglutarate aldolase: kdgA (NCGM2_4254), edaA (NCGM2_4293).
  N-Formylderivatives => Formate. N-Formyl-L-glutamate + H2O <=> Formate + L-Glutamate (R00525, EC 3.5.1.68). Catalysed by N-formylglutamate deformylase: hutG (NCGM2_0419).
  N-Formylderivatives => Formate. 10-Formyltetrahydrofolate + H2O <=> Formate + Tetrahydrofolate (R00944, EC 3.5.1.10). Catalysed by formyltetrahydrofolate deformylase: purU (NCGM2_1290), purU2 (NCGM2_6193).
  N-Formylderivatives => Formate. L-Formylkynurenine + H2O <=> Formate + L-Kynurenine (R01959, EC 3.5.1.9). Catalysed by arylformamidase: kynB (NCGM2_3061).

## Modules complete in this genome
  Glycine cleavage system (M00621)
